Latilactobacillus_curvatus_ELA214062__testmultiplegenomes.RAST.fbamodel (TheMEMOLab/SalmonMicrobialGenomeAtlas_SMGA): Cysteine and methionine metabolism
Organism: Latilactobacillus curvatus
6 reactions and 6 genes.
The model file names no subsystems; reactions are grouped by the subsystem or pathway that their identifiers have in BiGG, VMH, KEGG or MetaCyc, so a group may be only a fragment of its pathway.

reaction | equation | compartment | EC | gene rule | PMID
Methylthioadenosine methylthioribohydrolase | H2O + 5-Methylthioadenosine <-> Adenine + 5-Methylthio-D-ribose | cytosol_0 | 3.2.2.16, 3.2.2.9 | Latilactobacillus_curvatus_ELA214062__testmultiplegenomes.RAST.CDS.1538 and Latilactobacillus_curvatus_ELA214062__testmultiplegenomes.RAST.CDS.1538 | -
S-Adenosyl-L-homocysteine homocysteinylribohydrolase | H2O + S-Adenosyl-homocysteine <-> Adenine + S-Ribosylhomocysteine | cytosol_0 | 3.2.2.9 | Latilactobacillus_curvatus_ELA214062__testmultiplegenomes.RAST.CDS.1538 | -
ATP L methionine S adenosyltransferase | H2O + ATP + L-Methionine -> Phosphate + PPi + S-Adenosyl-L-methionine + H+ | cytosol_0 | 2.5.1.6 | Latilactobacillus_curvatus_ELA214062__testmultiplegenomes.RAST.CDS.1170 | -
L-Cysteine:2-oxoglutarate aminotransferase | 2-Oxoglutarate + L-Cysteine <-> L-Glutamate + Mercaptopyruvate | cytosol_0 | 2.6.1.1, 2.6.1.3 | Latilactobacillus_curvatus_ELA214062__testmultiplegenomes.RAST.CDS.1103 | -
L-methionine:oxidized-thioredoxin S-oxidoreductase | H2O + L-Methionine + trdox <-> L-Methionine S-oxide + trdrd | cytosol_0 | 1.8.4.13, 1.8.4.14 | Latilactobacillus_curvatus_ELA214062__testmultiplegenomes.RAST.CDS.1510 or Latilactobacillus_curvatus_ELA214062__testmultiplegenomes.RAST.CDS.1356 | -
3-Sulfino-L-alanine 4-carboxy-lyase | H+ + 3-Sulfinoalanine <-> L-Alanine + Sulfur dioxide | cytosol_0 | 4.1.1.12 | Latilactobacillus_curvatus_ELA214062__testmultiplegenomes.RAST.CDS.270 | -

Genes: Latilactobacillus_curvatus_ELA214062__testmultiplegenomes.RAST.CDS.1538, Latilactobacillus_curvatus_ELA214062__testmultiplegenomes.RAST.CDS.1170, Latilactobacillus_curvatus_ELA214062__testmultiplegenomes.RAST.CDS.1103, Latilactobacillus_curvatus_ELA214062__testmultiplegenomes.RAST.CDS.1510, Latilactobacillus_curvatus_ELA214062__testmultiplegenomes.RAST.CDS.1356, Latilactobacillus_curvatus_ELA214062__testmultiplegenomes.RAST.CDS.270